Pathway: Terpenoid backbone biosynthesis - Buchnera aphidicola APS (Acyrthosiphon pisum)
KEGG pathway buc00900
Organism: Buchnera aphidicola APS (Acyrthosiphon pisum) (Prokaryotes > Bacteria > Enterobacteria > Buchnera)
The steps and any description are KEGG's general ones. This genome's genes are matched to them by orthology.
Class: Metabolism > Metabolism of terpenoids and polyketides

Terpenoids, also known as isoprenoids, are a large class of natural products consisting of isoprene (C5) units. There are two biosynthetic pathways, the mevalonate pathway and the non-mevalonate pathway or the MEP/DOXP pathway, for the terpenoid building blocks: isopentenyl diphosphate (IPP) and dimethylallyl diphosphate (DMAPP). The action of prenyltransferases then generates higher-order building blocks: geranyl diphosphate (GPP), farsenyl diphosphate (FPP), and geranylgeranyl diphosphate (GGPP), which are the precursors of monoterpenoids (C10), sesquiterpenoids (C15), and diterpenoids (C20), respectively. Condensation of these building blocks gives rise to the precursors of sterols (C30) and carotenoids (C40). The MEP/DOXP pathway is absent in higher animals and fungi, but in green plants the MEP/DOXP and mevalonate pathways co-exist in separate cellular compartments. The MEP/DOXP pathway, operating in the plastids, is responsible for the formation of essential oil monoterpenes and linalyl acetate, some sesquiterpenes, diterpenes, and carotenoids and phytol. The mevalonate pathway, operating in the cytosol, gives rise to triterpenes, sterols, and most sesquiterpenes.

C5 isoprenoid biosynthesis, non-mevalonate pathway (module M00096, partly present):
(1) D-Glyceraldehyde 3-phosphate + Pyruvate <=> 1-Deoxy-D-xylulose 5-phosphate. Pyruvate + D-Glyceraldehyde 3-phosphate <=> 1-Deoxy-D-xylulose 5-phosphate + CO2 (R05636, EC 2.2.1.7). Catalysed by 1-deoxy-D-xylulose-5-phosphate synthase: dxs (BU464).
(2) 1-Deoxy-D-xylulose 5-phosphate => 2-C-Methyl-D-erythritol 4-phosphate. 2-C-Methyl-D-erythritol 4-phosphate + NADP+ <=> 1-Deoxy-D-xylulose 5-phosphate + NADPH + H+ (R05688, EC 1.1.1.267). Catalysed by 1-deoxy-D-xylulose-5-phosphate reductoisomerase: dxr (BU235).
(3) 2-C-Methyl-D-erythritol 4-phosphate => 4-(Cytidine 5'-diphospho)-2-C-methyl-D-erythritol. 2-C-Methyl-D-erythritol 4-phosphate + CTP <=> 4-(Cytidine 5'-diphospho)-2-C-methyl-D-erythritol + Diphosphate (R05633, EC 2.7.7.60). Catalysed by 2-C-methyl-D-erythritol 4-phosphate cytidylyltransferase: ygbP (BU420).
(4) 4-(Cytidine 5'-diphospho)-2-C-methyl-D-erythritol => 2-Phospho-4-(cytidine 5'-diphospho)-2-C-methyl-D-erythritol. 4-(Cytidine 5'-diphospho)-2-C-methyl-D-erythritol + ATP <=> 2-Phospho-4-(cytidine 5'-diphospho)-2-C-methyl-D-erythritol + ADP (R05634, EC 2.7.1.148). Catalysed by 4-diphosphocytidyl-2-C-methyl-D-erythritol kinase: ychB (BU170).
(5) 2-Phospho-4-(cytidine 5'-diphospho)-2-C-methyl-D-erythritol => 2-C-Methyl-D-erythritol 2,4-cyclodiphosphate. 2-Phospho-4-(cytidine 5'-diphospho)-2-C-methyl-D-erythritol <=> 2-C-Methyl-D-erythritol 2,4-cyclodiphosphate + CMP (R05637, EC 4.6.1.12). Catalysed by 2-C-methyl-D-erythritol 2,4-cyclodiphosphate synthase: ygbB (BU419).
(6) 2-C-Methyl-D-erythritol 2,4-cyclodiphosphate => 1-Hydroxy-2-methyl-2-butenyl 4-diphosphate. 2-C-Methyl-D-erythritol 2,4-cyclodiphosphate + 2 Reduced ferredoxin <=> 1-Hydroxy-2-methyl-2-butenyl 4-diphosphate + H2O + 2 Oxidized ferredoxin (R08689, EC 1.17.7.1). Catalysed by (E)-4-hydroxy-3-methylbut-2-enyl-diphosphate synthase: gcpE (BU287). Alternatively: 1-Hydroxy-2-methyl-2-butenyl 4-diphosphate + H2O + Oxidized flavodoxin <=> 2-C-Methyl-D-erythritol 2,4-cyclodiphosphate + Reduced flavodoxin (R10859, EC 1.17.7.3). Catalysed by (E)-4-hydroxy-3-methylbut-2-enyl-diphosphate synthase: gcpE.
(7) 1-Hydroxy-2-methyl-2-butenyl 4-diphosphate => Isopentenyl diphosphate. 1-Hydroxy-2-methyl-2-butenyl 4-diphosphate + 2 Reduced ferredoxin + 2 H+ <=> Isopentenyl diphosphate + 2 Oxidized ferredoxin + H2O (R05884, EC 1.17.7.4). Catalysed by 4-hydroxy-3-methylbut-2-en-1-yl diphosphate reductase: lytB (BU147).
(8) Isopentenyl diphosphate <=> Dimethylallyl diphosphate. Reaction R01123. No gene is listed for this step.

C10-C20 isoprenoid biosynthesis, bacteria (module M00364, partly present):
(1) Dimethylallyl diphosphate + Isopentenyl diphosphate => Geranyl diphosphate. Dimethylallyl diphosphate + Isopentenyl diphosphate <=> Diphosphate + Geranyl diphosphate (R01658, EC 2.5.1.1). Catalysed by farnesyl diphosphate synthase: ispA (BU465).
(2) Geranyl diphosphate + Isopentenyl diphosphate => trans,trans-Farnesyl diphosphate. Geranyl diphosphate + Isopentenyl diphosphate <=> Diphosphate + trans,trans-Farnesyl diphosphate (R02003, EC 2.5.1.10). Catalysed by farnesyl diphosphate synthase: ispA.
(3) trans,trans-Farnesyl diphosphate + Isopentenyl diphosphate => Geranylgeranyl diphosphate. Reaction R02061. No gene is listed for this step.

Further reactions:
- 1-Hydroxy-2-methyl-2-butenyl 4-diphosphate => Dimethylallyl diphosphate. Dimethylallyl diphosphate + 2 Oxidized ferredoxin + H2O <=> 1-Hydroxy-2-methyl-2-butenyl 4-diphosphate + 2 Reduced ferredoxin + 2 H+ (R08210, EC 1.17.7.4). Catalysed by 4-hydroxy-3-methylbut-2-en-1-yl diphosphate reductase: lytB.
- trans,trans-Farnesyl diphosphate => di-trans,poly-cis-Undecaprenyl diphosphate. trans,trans-Farnesyl diphosphate + 8 Isopentenyl diphosphate <=> di-trans,poly-cis-Undecaprenyl diphosphate + 8 Diphosphate (R06447, EC 2.5.1.31). Catalysed by undecaprenyl diphosphate synthase: uppS (BU236).
